filtered-Reactions.tbl (DriesClose/Validation-PaRMMoSaHN): limonene degradation IV (anaerobic)
Organism: an organism or community that the file does not name
23 reactions and 2 genes.

reaction | equation | compartment | EC | gene rule | PMID
rxn00196_c0: 2,5-dioxopentanoate:NADP+ 5-oxidoreductase | H2O + NADP + 2,5-Dioxopentanoate ⇌ 2 H+ + 2-Oxoglutarate + NADPH | cytosol | 1.2.1.3, 1.1.1.70 | BCPNCO_18690 or BCPNCO_19415 | -
rxn00506_c0: Acetaldehyde:NAD+ oxidoreductase | H2O + NAD + Acetaldehyde → 2 H+ + NADH + Acetate | cytosol | 1.2.1.3, 1.1.1.70 | BCPNCO_18690 or BCPNCO_19415 | -
rxn00653_c0: 3-aminopropanal:NAD+ oxidoreductase | 2 H+ + NADH + beta-Alanine ⇌ H2O + NAD + 3-Aminopropanal | cytosol | 1.2.1.3, 1.1.1.70 | BCPNCO_18690 or BCPNCO_19415 | -
rxn01286_c0: D-Glyceraldehyde:NAD+ oxidoreductase | H2O + NAD + D-Glyceraldehyde → 2 H+ + NADH + Glycerate | cytosol | 1.2.1.3, 1.1.1.70 | BCPNCO_18690 or BCPNCO_19415 | -
rxn01459_c0: 4-Aminobutyraldehyde:NAD+ oxidoreductase | H2O + NADP + 4-Aminobutanal → 2 H+ + NADPH + GABA | cytosol | 1.2.1.3, 1.1.1.70 | BCPNCO_18690 or BCPNCO_19415 | -
rxn01851_c0: 4-aminobutanal:NAD+ 1-oxidoreductase | H2O + NAD + 4-Aminobutanal → 2 H+ + NADH + GABA | cytosol | 1.2.1.3, 1.1.1.70 | BCPNCO_18690 or BCPNCO_19415 | -
rxn01937_c0: Indole-3-acetaldehyde:NAD+ oxidoreductase | H2O + NAD + Indoleacetaldehyde ⇌ 2 H+ + NADH + Indoleacetate | cytosol | 1.2.1.3, 1.1.1.70 | BCPNCO_18690 or BCPNCO_19415 | -
rxn02106_c0: 2-Propyn-1-al:NAD+ oxidoreductase | H2O + NAD + 2-Propyn-1-al ⇌ 2 H+ + NADH + Propynoate | cytosol | 1.2.1.3, 1.1.1.70 | BCPNCO_18690 or BCPNCO_19415 | -
rxn02122_c0: D-Glucuronolactone:NAD+ oxidoreductase | 2 H2O + NAD + Glucurone → 3 H+ + NADH + D-Glucarate | cytosol | 1.2.1.3, 1.1.1.70 | BCPNCO_18690 or BCPNCO_19415 | -
rxn02350_c0: 4-Trimethylammoniobutanal:NAD+ 1-oxidoreductase | H2O + NAD + 4-Trimethylammoniobutanal ⇌ 2 H+ + NADH + gamma-butyrobetaine | cytosol | 1.2.1.3, 1.1.1.70 | BCPNCO_18690 or BCPNCO_19415 | -
rxn02364_c0: 3,4-Dihydroxyphenylacetaldehyde:NAD+ oxidoreductase | H2O + NAD + Protocatechuatealdehyde ⇌ 2 H+ + NADH + Homoprotocatechuate | cytosol | 1.2.1.3, 1.1.1.70 | BCPNCO_18690 or BCPNCO_19415 | -
rxn02729_c0: (S)-Methylmalonate semialdehyde:NAD+ oxidoreductase | H2O + NAD + 3-Oxo-2-methylpropanoate ⇌ 2 H+ + NADH + Methylmalonate | cytosol | 1.2.1.3, 1.1.1.70 | BCPNCO_18690 or BCPNCO_19415 | -
rxn02853_c0: Imidazole acetaldehyde:NAD+ oxidoreductase | H2O + NAD + Imidazole acetaldehyde ⇌ 2 H+ + NADH + 4-Imidazoleacetate | cytosol | 1.2.1.3, 1.1.1.70 | BCPNCO_18690 or BCPNCO_19415 | -
rxn03106_c0: 3alpha,7alpha-Dihydroxy-5beta-cholestan-26-al:NAD+ oxidoreductase | H2O + NAD + 3alpha,7alpha-Dihydroxy-5beta-cholestan-26-al ⇌ 2 H+ + NADH + 3alpha,7alpha-Dihydroxy-5beta-cholestanate | cytosol | 1.2.1.3, 1.1.1.70 | BCPNCO_18690 or BCPNCO_19415 | -
rxn03335_c0: 3,4-Dihydroxymandelaldehyde:NAD+ oxidoreductase | H2O + NAD + 3,4-Dihydroxymandelaldehyde ⇌ 2 H+ + NADH + Dihydroxymandelic acid | cytosol | 1.2.1.3, 1.1.1.70 | BCPNCO_18690 or BCPNCO_19415 | -
rxn03343_c0: 3-Methoxy-4-hydroxyphenylglycolaldehyde:NAD+ oxidoreductase | H2O + NAD + 3-Methoxy-4-hydroxyphenylglycolaldehyde ⇌ 2 H+ + NADH + Vanillylmandelic acid | cytosol | 1.2.1.3, 1.1.1.70 | BCPNCO_18690 or BCPNCO_19415 | -
rxn03354_c0: 5-Hydroxyindoleacetaldehyde:NAD+ oxidoreductase | H2O + NAD + 5-Hydroxyindoleacetaldehyde ⇌ 2 H+ + NADH + 5-Hydroxyindoleacetate | cytosol | 1.2.1.3, 1.1.1.70 | BCPNCO_18690 or BCPNCO_19415 | -
rxn03423_c0: N4-Acetylaminobutanal:NAD+ oxidoreductase | H2O + NAD + N4-Acetylaminobutanal ⇌ 2 H+ + NADH + 4-Acetamidobutanoate | cytosol | 1.2.1.3, 1.1.1.70 | BCPNCO_18690 or BCPNCO_19415 | -
rxn03598_c0: Chloroacetaldehyde:NAD+ oxidoreductase | H2O + NAD + 2-Chloroethanal ⇌ 2 H+ + NADH + Chloroacetic acid | cytosol | 1.2.1.3, 1.1.1.70 | BCPNCO_18690 or BCPNCO_19415 | -
rxn04234_c0: Aldehyde:NAD+ oxidoreductase | H2O + NAD + Perillaldehyde ⇌ 2 H+ + NADH + Perillic acid | cytosol | 1.2.1.3, 1.1.1.70 | BCPNCO_18690 or BCPNCO_19415 | -
rxn09975_c0: 1-octanal dehydrogenase (NAD+) | H2O + NAD + octanal ⇌ 2 H+ + NADH + octanoate | cytosol | 1.2.1.3, 1.1.1.70 | BCPNCO_18690 or BCPNCO_19415 | -
rxn19124_c0: fatty aldehyde dehydrogenase | H2O + NAD + 1-Octanal ⇌ 2 H+ + NADH + octanoate | cytosol | 1.2.1.3, 1.1.1.70 | BCPNCO_18690 or BCPNCO_19415 | -
rxn33160_c0: 3-Butyn-1-al:NAD+ oxidoreductase | H2O + NAD + 3-Butyn-1-al ⇌ 2 H+ + NADH + 3-Butynoate | cytosol | 1.2.1.3, 1.1.1.70 | BCPNCO_18690 or BCPNCO_19415 | -

Genes: BCPNCO_18690, BCPNCO_19415